One subsystem of SRR9205695.asm1 (Gibbons-Lab/2021_microbiome_course_data), a genome-scale metabolic model of an organism or community that the file does not name: 13 reactions and 9 genes.
The model file names no subsystems; reactions are grouped by the subsystem or pathway that their identifiers have in BiGG, VMH, KEGG or MetaCyc, so a group may be only a fragment of its pathway.

reaction | equation | compartment | EC | gene rule | PMID
Acetyl-CoA C-acyltransferase (hexanoyl-CoA) (r) | Acetyl-CoA + Hexanoyl-CoA (n-C6:0CoA) <=> 3-Oxooctanoyl-CoA + CoA | cytosol | 2.3.1.9 | - | -
Acetyl-CoA carboxylase | Acetyl-CoA + ATP + Bicarbonate => ADP + H+ + Malonyl CoA + Phosphate | cytosol | 6.4.1.2 | k141_27_102 or k141_27_104 or k141_27_39 or (k141_27_102 and k141_39_407) | -
Malonyl-CoA-ACP transacylase | Acyl carrier protein + Malonyl CoA <=> CoA + Malonyl-[acyl-carrier protein] | cytosol | 2.3.1.-, 2.3.1.0, 2.3.1.39, 2.3.1.85, 2.3.1.86 | k141_61_2 or (k141_15_9 and k141_61_2) | -
Acyl-CoA dehydrogenase (hexanoyl-CoA) | FAD + Hexanoyl-CoA (n-C6:0CoA) <=> FADH2 + Trans-Hex-2-enoyl-CoA | cytosol | 1.3.99.3 | k141_26_115 | -
Acyl-CoA dehydrogenase (octanoyl-CoA) | FAD + Octanoyl-CoA (n-C8:0CoA) <=> FADH2 + Trans-Oct-2-enoyl-CoA | cytosol | 1.3.3.6, 1.3.8.7, 1.3.8.8, 1.3.99.-, 1.3.99.3 | k141_26_115 | -
Acyl-CoA dehydrogenase (decanoyl-CoA) | Decanoyl-CoA (n-C10:0CoA) + FAD <=> Trans-Dec-2-enoyl-CoA + FADH2 | cytosol | 1.3.99.3 | k141_26_115 | -
Acyl-CoA dehydrogenase (dodecanoyl-CoA) | Dodecanoyl-CoA (n-C12:0CoA) + FAD <=> Trans-Dodec-2-enoyl-CoA + FADH2 | cytosol | 1.3.3.6, 1.3.8.7, 1.3.8.8, 1.3.99.-, 1.3.99.3 | k141_26_115 | -
Acyl-CoA dehydrogenase (tetradecanoyl-CoA) | FAD + Tetradecanoyl-CoA (n-C14:0CoA) <=> FADH2 + Trans-Tetradec-2-enoyl-CoA | cytosol | 1.3.3.6, 1.3.8.7, 1.3.8.8, 1.3.8.9, 1.3.99.-, 1.3.99.3 | k141_26_115 | -
3-cis-2-trans-enoyl-CoA isomerase | Tetradecenoyl-CoA (n-C14:1CoA) <=> Trans-Tetradec-2-enoyl-CoA | cytosol | 5.3.3.8 | - | -
Acyl-CoA dehydrogenase (hexadecanoyl-CoA) | FAD + Palmitoyl-CoA (n-C16:0CoA) <=> FADH2 + Trans-Hexadec-2-enoyl-CoA | cytosol | 1.3.3.6, 1.3.8.7, 1.3.8.8, 1.3.8.9, 1.3.99.-, 1.3.99.3 | k141_26_115 | -
Acyl-CoA dehydrogenase (octadecanoyl-CoA) | FAD + Stearoyl-CoA (n-C18:0CoA) <=> FADH2 + Trans-Octadec-2-enoyl-CoA | cytosol | - | k141_26_115 | -
Acyl-CoA dehydrogenase (butanoyl-CoA) | Butanoyl-CoA + FAD => Crotonoyl-CoA + FADH2 | cytosol | 1.3.3.6, 1.3.8.1, 1.3.8.7, 1.3.99.-, 1.3.99.3 | k141_26_115 | -
Acyl-CoA dehydrogenase (butanoyl-CoA) | Crotonoyl-CoA + FADH2 => Butanoyl-CoA + FAD | cytosol | - | k141_26_113 or k141_26_114 or k141_26_115 | -

Subsystem: Membrane Lipid Metabolism